Path2Models BMID000000141447: Monoterpenoid biosynthesis
Organism: Clostridium acetobutylicum (strain ATCC 824 / DSM 792 / JCM 1419 / LMG 5710 / VKM B-1787)
2 reactions.
The model assigns no subsystems; reactions are grouped by the KEGG pathway of their KEGG reaction, so a group may be only a fragment of its pathway. Arrows are two-way because the pipeline did not curate directions.

1. geranyl-diphosphate diphosphate-lyase [(3S)-linalool-forming], EC 4.2.3.-, 4.2.3.25
   Geranyl diphosphate + H2O <-> diphosphate(3-) + (S)-linalool  (intracellular)

2. geranyl-diphosphate diphosphate-lyase [(3R)-linalool-forming], EC 4.2.3.26
   Geranyl diphosphate + H2O <-> diphosphate(3-) + (R)-linalool  (intracellular)